One subsystem of SRR9220611.asm1 (Gibbons-Lab/2021_microbiome_course_data), a genome-scale metabolic model of an organism or community that the file does not name: 8 reactions and 2 genes.
The model file names no subsystems; reactions are grouped by the subsystem or pathway that their identifiers have in BiGG, VMH, KEGG or MetaCyc, so a group may be only a fragment of its pathway.

1. NADH hydratase
   H2O + NADH -> (R)-NADHX  (cytosol)
   Genes: k141_29_192 (can also be spontaneous)

2. NADHX epimerase
   Adenosine 5'-(3-{5-[(2S)-5-carbamoyl-2-hydroxy-3,4-dihydropyridin-1-yl]-5-deoxy-?-D-ribofuranosyl} dihydrogen diphosphate) <-> (R)-NADHX  (cytosol)
   Genes: k141_99_2

3. NADH hydratase
   H2O + NADH -> Adenosine 5'-(3-{5-[(2S)-5-carbamoyl-2-hydroxy-3,4-dihydropyridin-1-yl]-5-deoxy-?-D-ribofuranosyl} dihydrogen diphosphate)  (cytosol)
   Genes: k141_29_192 (can also be spontaneous)

4. NADHX dehydratase
   ADP + Adenosine 5'-(3-{5-[(2S)-5-carbamoyl-2-hydroxy-3,4-dihydropyridin-1-yl]-5-deoxy-?-D-ribofuranosyl} dihydrogen diphosphate) -> AMP + H+ + NADH + Phosphate  (cytosol)
   Genes: k141_99_2

5. NADPH hydratase
   H2O + NADPH -> (R)-NADPHX  (cytosol)
   Genes: k141_29_192 (can also be spontaneous)

6. NADPHX epimerase
   (R)-NADPHX <-> (S)-NADPHX  (cytosol)
   Genes: k141_99_2

7. NADPHX dehydratase
   ADP + (S)-NADPHX -> AMP + H+ + NADPH + Phosphate  (cytosol)
   Genes: k141_99_2

8. NADPH hydratase
   H2O + NADPH -> (S)-NADPHX  (cytosol)
   Genes: k141_29_192 (can also be spontaneous)

Subsystem: Metabolite Repair